Transport in Klebsiella pneumoniae UHKPC22
Subsystem of AGORA2 Klebsiella pneumoniae UHKPC22, a genome-scale metabolic model of Klebsiella pneumoniae UHKPC22, version 2.01. It holds 8 reactions.
Reactions are grouped by the subsystem they have in other AGORA2 strains.

1. 5-aminosalicylic acid ABC transporter, periplasmatic (5ASAabcpp)
   5-Aminosalicylic Acid (Mesalamine) [periplasm] + ATP [cytoplasm] + H2O [cytoplasm] → 5-Aminosalicylic Acid (Mesalamine) [cytoplasm] + ADP [cytoplasm] + H+ [cytoplasm] + phosphate [cytoplasm]

2. N-Acetyl-5-Aminosalicylic Acid ABC transporter, periplasmatic (AC5ASAabcpp)
   N-Acetyl-5-Aminosalicylic Acid [cytoplasm] + ATP [cytoplasm] + H2O [cytoplasm] → N-Acetyl-5-Aminosalicylic Acid [periplasm] + ADP [cytoplasm] + H+ [cytoplasm] + phosphate [cytoplasm]

3. N-Acetylisoniazid ABC transporter, periplasmatic (ACISNZDabcpp)
   N-Acetylisoniazid [cytoplasm] + ATP [cytoplasm] + H2O [cytoplasm] → N-Acetylisoniazid [periplasm] + ADP [cytoplasm] + H+ [cytoplasm] + phosphate [cytoplasm]

4. Benzoate Transport (Diffusion), periplasmatic (BZtpp)
   benzoate [periplasm] ⇌ benzoate [cytoplasm]

5. Isoniazid ABC transporter, periplasmatic (ISNZDabcpp)
   ATP [cytoplasm] + H2O [cytoplasm] + Isoniazid [periplasm] → ADP [cytoplasm] + H+ [cytoplasm] + Isoniazid [cytoplasm] + phosphate [cytoplasm]

6. Mucolactone diffusion extracellular to periplasm (MUCLtex)
   mucolactone [extracellular] ⇌ mucolactone [periplasm]

7. Mucolactone transport in via proton symport reversible periplasmatic (MUCLt2rpp)
   H+ [periplasm] + mucolactone [periplasm] ⇌ H+ [cytoplasm] + mucolactone [cytoplasm]

8. Trimethylamine N-oxide transport via proton symport, reversible, periplasmatic (TMAOt2rpp)
   H+ [periplasm] + Trimethylamine N-oxide [periplasm] ⇌ H+ [cytoplasm] + Trimethylamine N-oxide [cytoplasm]